One subsystem of AGORA2 Streptococcus mutans NLML9, a genome-scale metabolic model of Streptococcus mutans NLML9, version 2.01: 20 reactions and 13 genes.

1. Amylomaltase (maltotriose), EC 2.4.1.25
   Maltose + maltotriose -> D-glucose + Maltotetraose  (cytosol)
   Genes: SMU72_RS03250
   MetaNetX MNXR94163

2. beta-glucosidase (methyl-alpha-D-glucoside), EC 3.2.1.21
   H2O + alpha-Methyl-D-glucoside <-> D-glucose + methanol  (cytosol)
   Genes: SMU72_RS05005
   MetaNetX MNXR94312

3. beta-glucosidase, EC 3.2.1.21
   H2O + beta-Methylglucoside <-> D-glucose + methanol  (cytosol)
   Genes: SMU72_RS05005
   MetaNetX MNXR94313

4. Sucrose:sucrose 1F-beta-D-fructosyltransferase
   2 Sucrose <-> 1F-beta-D-Fructosylsucrose + D-glucose  (cytosol)
   Genes: WP_002287291.1 or SMU72_RS07905

5. Amylomaltase (maltotetraose), EC 2.4.1.25
   Maltose + Maltotetraose -> D-glucose + maltopentaose  (cytosol)
   Genes: SMU72_RS03250
   MetaNetX MNXR94164

6. Amylomaltase (maltopentaose), EC 2.4.1.25
   Maltose + maltopentaose -> D-glucose + Maltohexaose  (cytosol)
   Genes: SMU72_RS03250
   MetaNetX MNXR94165

7. Amylomaltase (maltohexaose), EC 2.4.1.25
   Maltose + Maltohexaose -> D-glucose + maltoheptaose  (cytosol)
   Genes: SMU72_RS03250
   MetaNetX MNXR94166

8. Maltodextrin phosphorylase (maltoheptaose), EC 2.4.1.1
   maltoheptaose + phosphate <-> D-Glucose 1-phosphate + Maltohexaose  (cytosol)
   Genes: SMU72_RS03255
   MetaNetX MNXR39736

9. 3 phospho D glyceroyl phosphate alpha D glucose 1 phosphate 6 phosphotransferase
   3-Phospho-D-glyceroyl phosphate + D-Glucose 1-phosphate <-> 3-Phospho-D-glycerate + Alpha-D-Glucose 1,6-bisphosphate  (cytosol)
   Genes: SMU72_RS05500
   MetaNetX MNXR33785

10. Maltodextrin phosphorylase (maltopentaose), EC 2.4.1.1
   maltopentaose + phosphate <-> D-Glucose 1-phosphate + Maltotetraose  (cytosol)
   Genes: SMU72_RS03255
   MetaNetX MNXR83380

11. Maltodextrin phosphorylase (maltohexaose), EC 2.4.1.1
   Maltohexaose + phosphate <-> D-Glucose 1-phosphate + maltopentaose  (cytosol)
   Genes: SMU72_RS03255
   MetaNetX MNXR39735

12. Alpha-Amylase, Extracellular (Strch1 -> Strch2)
   8 H2O + starch, structure 1 (1,6-{7[1,4-Glc], 4[1,4-Glc]}) -> 8 D-glucose + starch, structure 2 (1,6-{2[1,4-Glc], [1,4-Glc]})  (extracellular space)
   MetaNetX MNXR95832

13. Oligo-1, 6-Glucosidase (Strch2 ->Strch3), Extracellular
   H2O + starch, structure 2 (1,6-{2[1,4-Glc], [1,4-Glc]}) -> D-glucose + Maltose  (extracellular space)
   MetaNetX MNXR102084

14. 1,4-beta-D-Glucan glucohydrolase, EC 3.2.1.21
   cellobiose + H2O -> 2 D-glucose  (cytosol)
   Genes: SMU72_RS05005
   MetaNetX MNXR6106

15. beta-fructofuranosidase, EC 3.2.1.26
   H2O + Sucrose 6-phosphate -> D-Fructose + D-Glucose 6-phosphate  (cytosol)
   Genes: SMU72_RS08410
   MetaNetX MNXR82862

16. glycogen synthase (ADPGlc), EC 2.4.1.21
   ADP alpha-D-glucoside(2-) -> ADP + Glycogen + H+  (cytosol)
   Genes: SMU72_RS03885
   MetaNetX MNXR80378

17. glycogen phosphorylase
   Glycogen + phosphate -> D-Glucose 1-phosphate  (cytosol)
   Genes: SMU72_RS03255 or (SMU72_RS03880 or WP_002268100.1 or WP_002272332.1)
   MetaNetX MNXR93939

18. Alpha-Glucosidase, EC 3.2.1.20
   H2O + Maltose -> 2 D-glucose  (cytosol)
   Genes: SMU72_RS08260
   KEGG R00028; MetaNetX MNXR101350

19. maltose-6-phosphate hydrolase, EC 3.2.1.122
   H2O + Maltose 6-phosphate -> D-Glucose 6-phosphate + D-glucose  (cytosol)
   MetaNetX MNXR93691

20. trehalose-6-phosphate hydrolase, EC 3.2.1.93
   H2O + alpha,alpha-Trehalose 6-phosphate -> D-Glucose 6-phosphate + D-glucose  (cytosol)
   Genes: SMU72_RS02050
   MetaNetX MNXR93690

Genes: SMU72_RS03250, SMU72_RS05005, SMU72_RS08410, SMU72_RS05500, SMU72_RS03255, SMU72_RS03880, WP_002268100.1, WP_002272332.1, SMU72_RS03885, SMU72_RS08260, WP_002287291.1, SMU72_RS07905, SMU72_RS02050

Subsystem: Starch and sucrose metabolism